AGORA 1.03 Clostridium hylemonae DSM 15053: Fructose and mannose metabolism
Organism: Clostridium hylemonae DSM 15053
8 reactions and 21 genes.

reaction | equation | compartment | EC | gene rule | PMID
FBA2: D-Fructose 1-Phosphate D-Glyceraldehyde-3-Phosphate-Lyase | D-Fructose 1-phosphate <=> Dihydroxyacetone phosphate + D-Glyceraldehyde | cytosol | 4.1.2.13 | 553973.6.peg.1164 or 553973.6.peg.1351 or 553973.6.peg.3487 | -
RMPA: Rhamnulose-1-phosphate aldolase | L-Rhamnulose 1-phosphate <=> Dihydroxyacetone phosphate + (S)-lactaldehyde | cytosol | 4.1.2.19 | 553973.6.peg.1328 | -
FCI: L-fucose isomerase | L-fucose <=> L-fuculose | cytosol | 5.3.1.3 | 553973.6.peg.1356 or 553973.6.peg.3566 | -
MAN6PI: Mannose-6-Phosphate Isomerase | D-Mannose 6-phosphate <=> D-Fructose 6-phosphate | cytosol | 5.3.1.8 | 553973.6.peg.2559 | -
SBTPD: sorbitol-6-phosphate dehydrogenase | NAD+ + D-Sorbitol 6-phosphate <=> D-Fructose 6-phosphate + H+ + NADH | cytosol | 1.1.1.140 | 553973.6.peg.1531 | -
RMK: rhamnulokinase | ATP + L-Rhamnulose => ADP + H+ + L-Rhamnulose 1-phosphate | cytosol | 2.7.1.5 | 553973.6.peg.1198 or 553973.6.peg.1352 | -
SBTD_D2: D-Sorbitol Dehydrogenase (D-Fructose Producing) | NAD+ + D-glucitol => D-Fructose + H+ + NADH | cytosol | 1.1.1.14, 1.1.1.15 | (553973.6.peg.1146 and 553973.6.peg.1147) or 553973.6.peg.1216 or 553973.6.peg.1298 or 553973.6.peg.1316 or 553973.6.peg.1354 or 553973.6.peg.1362 or 553973.6.peg.1460 or 553973.6.peg.1469 or 553973.6.peg.3553 | -
HEX7: Hexokinase (D-Fructose:ATP) | ATP + D-Fructose => ADP + D-Fructose 6-phosphate + H+ | cytosol | 2.7.1.1, 2.7.1.4 | 553973.6.peg.90 | -